One subsystem of AGORA2 Enterococcus faecalis TX0017, a genome-scale metabolic model of Enterococcus faecalis TX0017, version 2.01: 6 reactions and 5 genes.

1. 3-Hydroxykynurenamine Decarboxy-Lyase, EC 1.1.1.59
   3-hydroxy-L-kynurenine + H+ -> 3-Hydroxykynurenamine + CO2  (cytosol)
   Genes: WP_002355939.1

2. Acetyl Coenzyme A C-Acetyltransferase, EC 2.3.1.9
   2 Acetyl-CoA <-> Acetoacetyl-CoA + CoA  (cytosol)

3. 5-(2-Formylethyl)-4,6-dihydroxypicolinate: NADP+ Oxidoreductase
   5-(beta-Formylethyl)-4,6-dihydroxypicolinate + H2O + NADP+ <-> 5-(beta-Carboxyethyl)-4,6-dihydroxypicolinate + 2 H+ + NADPH  (cytosol)
   Genes: HMPREF9500_RS16150 or WP_002381968.1

4. 5-(2-Formylethyl)-4,6-dihydroxypicolinate: NAD+ Oxidoreductase
   5-(beta-Formylethyl)-4,6-dihydroxypicolinate + H2O + NAD+ <-> 5-(beta-Carboxyethyl)-4,6-dihydroxypicolinate + 2 H+ + NADH  (cytosol)
   Genes: HMPREF9500_RS16150 or WP_002381968.1

5. 3-Hydroxyanthranilate carboxylyase
   3-hydroxyanthranilate <-> 2-Aminophenol + CO2  (cytosol)
   Genes: WP_002355939.1

6. Catalase, EC 1.11.1.6
   2 3-hydroxyanthranilate + 4 O2 -> Cinnavalininate + 2 Hydrogen peroxide + 4 H+ + 2 superoxide  (cytosol)
   Genes: WP_002365671.1 or HMPREF9500_RS05410

Genes: WP_002355939.1, HMPREF9500_RS16150, WP_002381968.1, WP_002365671.1, HMPREF9500_RS05410

Subsystem: Tryptophan metabolism